Folate transport and metabolism - Acinetobacter baumannii AB307-0294
KEGG pathway abb04981
Organism: Acinetobacter baumannii AB307-0294 (Prokaryotes > Bacteria > other Gammaproteobacteria > Acinetobacter)
Projected from a reference pathway through KEGG orthologs, so not all of it need apply to this organism.
Class: Organismal Systems > Digestive system

Genes:
* ABBFA_02556: 5-formyltetrahydrofolate cyclo-ligase family protein [K01934; EC 6.3.3.2]
* dhfrIII (ABBFA_03051): Dihydrofolate reductase type 3 [K00287; EC 1.5.1.3]
* glyA2 (ABBFA_01120): Serine hydroxymethyltransferase 2 [K00600; EC 2.1.2.1]
* thyA (ABBFA_03050): Thymidylate synthase [K00560; EC 2.1.1.45]
* metH (ABBFA_02615): Methionine synthase [K00548; EC 2.1.1.13]
